A KEGG organism pathway
Organism: Cycloclasticus sp. P1 (Prokaryotes > Bacteria > other Gammaproteobacteria > Cycloclasticus)
The steps and any description are KEGG's general ones. This genome's genes are matched to them by orthology.

## Reaction sequence 1
Step 1: Catechol => 2-Hydroxymuconate semialdehyde. Catechol + Oxygen <=> 2-Hydroxymuconate semialdehyde (R00816, EC 1.13.11.2). Catalysed by catechol 2,3-dioxygenase: xylE (Q91_0505).
Step 2: 2-Hydroxymuconate semialdehyde => 2-Hydroxymuconate. 2-Hydroxymuconate semialdehyde + NAD+ + H2O <=> 2-Hydroxymuconate + NADH + H+ (R02762, EC 1.2.1.85). Catalysed by aminomuconate-semialdehyde/2-hydroxymuconate-6-semialdehyde dehydrogenase: xylG (Q91_0507), lapC (Q91_1784).
Step 3: 2-Hydroxymuconate <=> gamma-Oxalocrotonate (R03966, EC 5.3.2.6). Catalysed by 4-oxalocrotonate tautomerase: nahJ (Q91_0512).
Step 4: gamma-Oxalocrotonate => 2-Hydroxy-2,4-pentadienoate. gamma-Oxalocrotonate <=> 2-Hydroxy-2,4-pentadienoate + CO2 (R02602, EC 4.1.1.77). Catalysed by 2-oxo-3-hexenedioate decarboxylase: Q91_0511.
* Alternative to steps 2-4: 2-Hydroxymuconate semialdehyde => 2-Hydroxy-2,4-pentadienoate. 2-Hydroxy-2,4-pentadienoate + Formate <=> 2-Hydroxymuconate semialdehyde + H2O (R02604, EC 3.7.1.9). Catalysed by 2-hydroxymuconate-semialdehyde hydrolase: Q91_0515, bphD1 (Q91_1790), Q91_2195.
Step 5: 2-Hydroxy-2,4-pentadienoate => 4-Hydroxy-2-oxopentanoate. 2-Hydroxy-2,4-pentadienoate + H2O <=> 4-Hydroxy-2-oxopentanoate (R02601, EC 4.2.1.80). Catalysed by 2-oxopent-4-enoate/cis-2-oxohex-4-enoate hydratase: Q91_0508.
Step 6: 4-Hydroxy-2-oxopentanoate => Pyruvate + Acetaldehyde. Acetaldehyde + Pyruvate <=> 4-Hydroxy-2-oxopentanoate (R00750, EC 4.1.3.39). Catalysed by 4-hydroxy-2-oxovalerate/4-hydroxy-2-oxohexanoate aldolase: Q91_0510, lapG (Q91_1491).
Step 7: Acetaldehyde => Acetyl-CoA. Acetaldehyde + CoA + NAD+ <=> Acetyl-CoA + NADH + H+ (R00228, EC 1.2.1.10). Catalysed by acetaldehyde/propanal dehydrogenase: nahO (Q91_0509), Q91_1490.
Step 8: New starting compound: 4-Methylcatechol => 2-Hydroxy-5-methyl-cis,cis-muconic semialdehyde. 4-Methylcatechol + Oxygen <=> 2-Hydroxy-5-methyl-cis,cis-muconic semialdehyde (R05295, EC 1.13.11.2). Catalysed by catechol 2,3-dioxygenase: xylE.
Step 9: 2-Hydroxy-5-methyl-cis,cis-muconic semialdehyde => 2-Hydroxy-5-methyl-cis,cis-muconate. 2-Hydroxy-5-methyl-cis,cis-muconic semialdehyde + NAD+ + H2O <=> 2-Hydroxy-5-methyl-cis,cis-muconate + NADH + H+ (R05353, EC 1.2.1.85). Catalysed by aminomuconate-semialdehyde/2-hydroxymuconate-6-semialdehyde dehydrogenase: xylG, lapC.
Step 10: 2-Hydroxy-5-methyl-cis,cis-muconate <=> 2-Oxo-5-methyl-cis-muconate (R05389, EC 5.3.2.6). Catalysed by 4-oxalocrotonate tautomerase: nahJ.
Step 11: 2-Oxo-5-methyl-cis-muconate => 2-Hydroxy-cis-hex-2,4-dienoate. 2-Oxo-5-methyl-cis-muconate <=> 2-Hydroxy-cis-hex-2,4-dienoate + CO2 (R05374, EC 4.1.1.77). Catalysed by 2-oxo-3-hexenedioate decarboxylase: Q91_0511.
* Alternative to steps 9-11: 2-Hydroxy-5-methyl-cis,cis-muconic semialdehyde => 2-Hydroxy-cis-hex-2,4-dienoate. 2-Hydroxy-5-methyl-cis,cis-muconic semialdehyde + H2O <=> Formate + 2-Hydroxy-cis-hex-2,4-dienoate (R05865, EC 3.7.1.9). Catalysed by 2-hydroxymuconate-semialdehyde hydrolase: Q91_0515, bphD1, Q91_2195.
Step 12: 2-Hydroxy-cis-hex-2,4-dienoate => 4-Hydroxy-2-oxohexanoic acid. 2-Hydroxy-cis-hex-2,4-dienoate + H2O <=> 4-Hydroxy-2-oxohexanoic acid (R05864, EC 4.2.1.132). Catalysed by 2-oxopent-4-enoate/cis-2-oxohex-4-enoate hydratase: Q91_0508.
Step 13: 4-Hydroxy-2-oxohexanoic acid => Pyruvate + Propanal. Propanal + Pyruvate <=> 4-Hydroxy-2-oxohexanoic acid (R05298, EC 4.1.3.43). Catalysed by 4-hydroxy-2-oxovalerate/4-hydroxy-2-oxohexanoate aldolase: Q91_0510, lapG.
Step 14: Propanal => Propanoyl-CoA. Propanal + NAD+ + CoA <=> Propanoyl-CoA + NADH + H+ (R09097, EC 1.2.1.87). Catalysed by acetaldehyde/propanal dehydrogenase: nahO, Q91_1490.

## Reaction sequence 2
Step 1: Benzoate => (1R,6S)-1,6-Dihydroxycyclohexa-2,4-diene-1-carboxylate. Benzoate + NADH + H+ + Oxygen <=> (1R,6S)-1,6-Dihydroxycyclohexa-2,4-diene-1-carboxylate + NAD+ (R05621, EC 1.14.12.10). Catalysed by benzoate/toluate 1,2-dioxygenase subunit alpha: benA (Q91_0500), Q91_0968; benzoate/toluate 1,2-dioxygenase subunit beta: cbeB (Q91_0501), Q91_0969, Q91_2192.
Step 2: (1R,6S)-1,6-Dihydroxycyclohexa-2,4-diene-1-carboxylate => Catechol. (1R,6S)-1,6-Dihydroxycyclohexa-2,4-diene-1-carboxylate + NAD+ <=> Catechol + NADH + CO2 + H+ (R00813, EC 1.3.1.25). Catalysed by dihydroxycyclohexadiene carboxylate dehydrogenase: Q91_2245.
Step 3: New starting compound: Toluate => cis-1,2-Dihydroxy-4-methylcyclohexa-3,5-diene-1-carboxylate. Toluate + Oxygen + NADH + H+ <=> cis-1,2-Dihydroxy-4-methylcyclohexa-3,5-diene-1-carboxylate + NAD+ (R05290, EC 1.14.12.-). Catalysed by benzoate/toluate 1,2-dioxygenase subunit alpha: benA, Q91_0968; benzoate/toluate 1,2-dioxygenase subunit beta: cbeB, Q91_0969, Q91_2192.
Step 4: cis-1,2-Dihydroxy-4-methylcyclohexa-3,5-diene-1-carboxylate => 4-Methylcatechol. cis-1,2-Dihydroxy-4-methylcyclohexa-3,5-diene-1-carboxylate + NAD+ <=> 4-Methylcatechol + CO2 + NADH + H+ (R05292, EC 1.3.1.67). Catalysed by dihydroxycyclohexadiene carboxylate dehydrogenase: Q91_2245.
Step 5: New starting compound: o-Toluate => 1,2-Dihydroxy-6-methylcyclohexa-3,5-dienecarboxylate. o-Toluate + Oxygen + NADH + H+ <=> 1,2-Dihydroxy-6-methylcyclohexa-3,5-dienecarboxylate + NAD+ (R05428, EC 1.14.12.-). Catalysed by benzoate/toluate 1,2-dioxygenase subunit alpha: benA, Q91_0968; benzoate/toluate 1,2-dioxygenase subunit beta: cbeB, Q91_0969, Q91_2192.
Step 6: 1,2-Dihydroxy-6-methylcyclohexa-3,5-dienecarboxylate => 2,3-Dihydroxytoluene. 1,2-Dihydroxy-6-methylcyclohexa-3,5-dienecarboxylate + NAD+ <=> 2,3-Dihydroxytoluene + NADH + CO2 + H+ (R05314, EC 1.3.1.68). Catalysed by dihydroxycyclohexadiene carboxylate dehydrogenase: Q91_2245.
Step 7: New starting compound: m-Methylbenzoate => 1,6-Dihydroxy-5-methylcyclohexa-2,4-dienecarboxylate. m-Methylbenzoate + NADH + Oxygen + H+ <=> 1,6-Dihydroxy-5-methylcyclohexa-2,4-dienecarboxylate + NAD+ (R05665, EC 1.14.12.-). Catalysed by benzoate/toluate 1,2-dioxygenase subunit alpha: benA, Q91_0968; benzoate/toluate 1,2-dioxygenase subunit beta: cbeB, Q91_0969, Q91_2192.
Step 8: 1,6-Dihydroxy-5-methylcyclohexa-2,4-dienecarboxylate => 2,3-Dihydroxytoluene. 1,6-Dihydroxy-5-methylcyclohexa-2,4-dienecarboxylate + NAD+ <=> 2,3-Dihydroxytoluene + CO2 + NADH + H+ (R05309, EC 1.3.1.-). Catalysed by dihydroxycyclohexadiene carboxylate dehydrogenase: Q91_2245.

## Reaction sequence 3 (genes listed for only part of it)
Step 1: Carbazole => 2'-Aminobiphenyl-2,3-diol. Carbazole + Oxygen + NADH + H+ <=> 2'-Aminobiphenyl-2,3-diol + NAD+ (R05414, EC 1.14.12.22). Catalysed by carbazole 1,9a-dioxygenase: Q91_0967. Alternatively: Carbazole + NADPH + H+ + Oxygen <=> 2'-Aminobiphenyl-2,3-diol + NADP+ (R09512, EC 1.14.12.22). Catalysed by carbazole 1,9a-dioxygenase: Q91_0967.
Step 2: 2'-Aminobiphenyl-2,3-diol => 2-Hydroxy-6-oxo-(2'-aminophenyl)-hexa-2,4-dienoate. Reaction R05415. No gene is listed for this step.
Step 3: 2-Hydroxy-6-oxo-(2'-aminophenyl)-hexa-2,4-dienoate => 2-Hydroxy-2,4-pentadienoate + Anthranilate. 2-Hydroxy-6-oxo-(2'-aminophenyl)-hexa-2,4-dienoate + H2O <=> 2-Hydroxy-2,4-pentadienoate + Anthranilate (R05365, EC 3.7.1.13). Catalysed by 2-hydroxy-6-oxo-6-(2'-aminophenyl)hexa-2,4-dienoate hydrolase: Q91_0965.

## Further reactions
* 2-Hydroxy-6-ketononatrienedioate => 2-Hydroxy-2,4-pentadienoate. 2-Hydroxy-6-ketononatrienedioate + H2O <=> 2-Hydroxy-2,4-pentadienoate + Fumarate (R06789, EC 3.7.1.14). Catalysed by 2-hydroxy-6-oxonona-2,4-dienedioate hydrolase: ohpC (Q91_0764).
* 4-Methylbenzyl alcohol => p-Tolualdehyde. 4-Methylbenzyl alcohol + NAD+ <=> p-Tolualdehyde + NADH + H+ (R05282, EC 1.1.1.90). Catalysed by aryl-alcohol dehydrogenase: xylB1 (Q91_1897), xylB2 (Q91_1901).
* 2-Methylbenzyl alcohol => 2-Methylbenzaldehyde. 2-Methylbenzyl alcohol + NAD+ <=> 2-Methylbenzaldehyde + NADH + H+ (R05348, EC 1.1.1.90). Catalysed by aryl-alcohol dehydrogenase: xylB1, xylB2.
* 3-Methylbenzyl alcohol => 3-Methylbenzaldehyde. 3-Methylbenzyl alcohol + NAD+ <=> 3-Methylbenzaldehyde + NADH + H+ (R05347, EC 1.1.1.90). Catalysed by aryl-alcohol dehydrogenase: xylB1, xylB2.
* Naphthalene => cis-1,2-Dihydronaphthalene-1,2-diol. Naphthalene + Oxygen + NADH + H+ <=> cis-1,2-Dihydronaphthalene-1,2-diol + NAD+ (R02968, EC 1.14.12.12). Catalysed by naphthalene 1,2-dioxygenase subunit alpha: Q91_2226.
* 2-Hydroxychromene-2-carboxylate => trans-o-Hydroxybenzylidenepyruvate. trans-o-Hydroxybenzylidenepyruvate <=> 2-Hydroxychromene-2-carboxylate (R05137, EC 5.99.1.4). Catalysed by 2-hydroxychromene-2-carboxylate isomerase: dsbA2 (Q91_2218).
* trans-o-Hydroxybenzylidenepyruvate => Salicylaldehyde. Salicylaldehyde + Pyruvate <=> trans-o-Hydroxybenzylidenepyruvate + H2O (R05136, EC 4.1.2.45). Catalysed by trans-o-hydroxybenzylidenepyruvate hydratase-aldolase: Q91_1157.
* 2,3-Dihydroxy-p-cumate => 2-Hydroxy-3-carboxy-6-oxo-7-methylocta-2,4-dienoate. 2,3-Dihydroxy-p-cumate + Oxygen <=> 2-Hydroxy-3-carboxy-6-oxo-7-methylocta-2,4-dienoate (R05248, EC 1.13.11.-). Catalysed by 2,3-dihydroxy-p-cumate/2,3-dihydroxybenzoate 3,4-dioxygenase: Q91_1899.
* Toluene => Benzyl alcohol. Benzyl alcohol + 2 Oxidized ferredoxin + H2O <=> Toluene + Oxygen + 2 Reduced ferredoxin + 2 H+ (R02550, EC 1.14.15.26, 1.14.13.-). Catalysed by toluene monooxygenase electron transfer component: Q91_2220.
* Benzyl alcohol => Benzaldehyde. Benzyl alcohol + NAD+ <=> Benzaldehyde + NADH + H+ (R01763, EC 1.1.1.90). Catalysed by aryl-alcohol dehydrogenase: xylB1, xylB2.
* Succinate + 2-Hydroxy-2,4-pentadienoate => 2-Hydroxy-6-oxonona-2,4-diene-1,9-dioate. 2-Hydroxy-2,4-pentadienoate + Succinate <=> 2-Hydroxy-6-oxonona-2,4-diene-1,9-dioate + H2O (R02603, EC 3.7.1.14). Catalysed by 2-hydroxy-6-oxonona-2,4-dienedioate hydrolase: ohpC.
* Toluate => cis-1,2-Dihydroxy-4-methylcyclohexa-3,5-diene-1-carboxylate. Toluate + Oxygen + NADPH + H+ <=> cis-1,2-Dihydroxy-4-methylcyclohexa-3,5-diene-1-carboxylate + NADP+ (R05291, EC 1.14.12.-). Catalysed by benzoate/toluate 1,2-dioxygenase subunit alpha: benA, Q91_0968; benzoate/toluate 1,2-dioxygenase subunit beta: cbeB, Q91_0969, Q91_2192.
* cis-1,2-Dihydroxy-4-methylcyclohexa-3,5-diene-1-carboxylate => 4-Methylcatechol. cis-1,2-Dihydroxy-4-methylcyclohexa-3,5-diene-1-carboxylate + NADP+ <=> 4-Methylcatechol + CO2 + NADPH + H+ (R05293, EC 1.3.1.67). Catalysed by dihydroxycyclohexadiene carboxylate dehydrogenase: Q91_2245.
* 2-Carboxy-2,5-dihydro-5-oxofuran-2-acetate => 2-Oxo-2,3-dihydrofuran-5-acetate. 2-Carboxy-2,5-dihydro-5-oxofuran-2-acetate <=> 2-Oxo-2,3-dihydrofuran-5-acetate + CO2 (R03470, EC 4.1.1.44). Catalysed by 4-carboxymuconolactone decarboxylase: Q91_1316.
* Benzoate => (1R,6S)-1,6-Dihydroxycyclohexa-2,4-diene-1-carboxylate. Benzoate + NADPH + H+ + Oxygen <=> (1R,6S)-1,6-Dihydroxycyclohexa-2,4-diene-1-carboxylate + NADP+ (R05622, EC 1.14.12.10). Catalysed by benzoate/toluate 1,2-dioxygenase subunit alpha: benA, Q91_0968; benzoate/toluate 1,2-dioxygenase subunit beta: cbeB, Q91_0969, Q91_2192.
* 2,3-Dihydroxytoluene => 2-Hydroxy-6-keto-2,4-heptadienoate. 2,3-Dihydroxytoluene + Oxygen <=> 2-Hydroxy-6-keto-2,4-heptadienoate (R04089, EC 1.13.11.2). Catalysed by catechol 2,3-dioxygenase: xylE.
* Toluene => 3-Cresol. Toluene + Oxygen + NADPH + H+ <=> 3-Cresol + NADP+ + H2O (R03562, EC 1.14.13.-). Catalysed by toluene monooxygenase electron transfer component: Q91_2220.
* Toluene => 4-Cresol. Toluene + NADH + H+ + Oxygen <=> 4-Cresol + NAD+ + H2O (R05666, EC 1.14.13.236). Catalysed by toluene monooxygenase electron transfer component: Q91_2220.
* Phenol => 4-Hydroxybenzoate. 4-Hydroxybenzoate <=> Phenol + CO2 (R01238, EC 4.1.1.61). Catalysed by vanillate/4-hydroxybenzoate decarboxylase subunit C: Q91_0492; vanillate/4-hydroxybenzoate decarboxylase subunit D: Q91_0491.
* epsilon-Caprolactone => 6-Hydroxyhexanoic acid. epsilon-Caprolactone + H2O <=> 6-Hydroxyhexanoic acid (R03751, EC 3.1.1.83). Catalysed by epsilon-lactone hydrolase: Q91_0997.
* 3-Vinylcatechol => 2-Hydroxy-6-oxoocta-2,4,7-trienoate. 3-Vinylcatechol + Oxygen <=> 2-Hydroxy-6-oxoocta-2,4,7-trienoate (R05404, EC 1.13.11.2). Catalysed by catechol 2,3-dioxygenase: xylE.
* 2-Hydroxy-6-oxoocta-2,4,7-trienoate => Acrylic acid + 2-Hydroxy-2,4-pentadienoate. 2-Hydroxy-6-oxoocta-2,4,7-trienoate + H2O <=> 2-Hydroxy-2,4-pentadienoate + Acrylic acid (R05362, EC 3.7.1.9). Catalysed by 2-hydroxymuconate-semialdehyde hydrolase: Q91_0515, bphD1, Q91_2195.
* Ethylbenzene => cis-1,2-Dihydro-3-ethylcatechol. Ethylbenzene + Oxygen + NADH + H+ <=> cis-1,2-Dihydro-3-ethylcatechol + NAD+ (R05440, EC 1.14.12.-). Catalysed by ethylbenzene dioxygenase subunit alpha: etbAa2 (Q91_0763), Q91_0870, Q91_0934, Q91_2174, Q91_2244; ethylbenzene dioxygenase subunit beta: Q91_0762, Q91_0933, hcaF (Q91_0977), Q91_2057, Q91_2173, Q91_2243; ethylbenzene dioxygenase ferredoxin component: Q91_2219.
* 3-Ethylcatechol => 2-Hydroxy-6-oxo-octa-2,4-dienoate. 3-Ethylcatechol + Oxygen <=> 2-Hydroxy-6-oxo-octa-2,4-dienoate + H+ (R05416, EC 1.13.11.-). Catalysed by 2,3-dihydroxyethylbenzene 1,2-dioxygenase: Q91_0932.
* (4R,7R)-4-Isopropenyl-7-methyl-2-oxo-oxepanone => (3R)-6-Hydroxy-3-isopropenyl-heptanoate. (4R,7R)-4-Isopropenyl-7-methyl-2-oxo-oxepanone + H2O <=> (3R)-6-Hydroxy-3-isopropenyl-heptanoate (R06390, EC 3.1.1.83). Catalysed by epsilon-lactone hydrolase: Q91_0997.
* 1-Methylnaphthalene => cis-1,2-Dihydroxy-1,2-dihydro-8-methylnaphthalene. 1-Methylnaphthalene + Oxygen + NADH + H+ <=> cis-1,2-Dihydroxy-1,2-dihydro-8-methylnaphthalene + NAD+ (R06909, EC 1.14.12.12). Catalysed by naphthalene 1,2-dioxygenase subunit alpha: Q91_2226.
* 1-Hydroxymethylnaphthalene => 1-Naphthaldehyde. 1-Hydroxymethylnaphthalene + NAD+ <=> 1-Naphthaldehyde + NADH + H+ (R06917, EC 1.1.1.1). Catalysed by S-(hydroxymethyl)glutathione dehydrogenase / alcohol dehydrogenase: adhC (Q91_0456).
* (2-Naphthyl)methanol => 2-Naphthaldehyde. (2-Naphthyl)methanol + NAD+ <=> 2-Naphthaldehyde + NADH + H+ (R06927, EC 1.1.1.1). Catalysed by S-(hydroxymethyl)glutathione dehydrogenase / alcohol dehydrogenase: adhC.
* Nitrobenzene => Catechol. Nitrobenzene + Oxygen + NADH + H+ <=> Catechol + Nitrite + NAD+ (R07706, EC 1.14.12.23). Catalysed by naphthalene 1,2-dioxygenase subunit alpha: Q91_2226.
* 2-Fluorobenzoate => 6-Fluorocyclohexadiene-cis,cis-1,2-diol-1-carboxylate. 2-Fluorobenzoate + NADH + H+ + Oxygen <=> 6-Fluorocyclohexadiene-cis,cis-1,2-diol-1-carboxylate + NAD+ (R08101, EC 1.14.12.10). Catalysed by benzoate/toluate 1,2-dioxygenase subunit alpha: benA, Q91_0968; benzoate/toluate 1,2-dioxygenase subunit beta: cbeB, Q91_0969, Q91_2192.
* 3-Fluorobenzoate => 5-Fluorocyclohexadiene-cis,cis-1,2-diol-1-carboxylate. 3-Fluorobenzoate + NADH + H+ + Oxygen <=> 5-Fluorocyclohexadiene-cis,cis-1,2-diol-1-carboxylate + NAD+ (R08109, EC 1.14.12.10). Catalysed by benzoate/toluate 1,2-dioxygenase subunit alpha: benA, Q91_0968; benzoate/toluate 1,2-dioxygenase subunit beta: cbeB, Q91_0969, Q91_2192.
* 5-Fluorocyclohexadiene-cis,cis-1,2-diol-1-carboxylate => 4-Fluorocatechol. 5-Fluorocyclohexadiene-cis,cis-1,2-diol-1-carboxylate + NAD+ <=> 4-Fluorocatechol + NADH + CO2 + H+ (R08112, EC 1.3.1.25). Catalysed by dihydroxycyclohexadiene carboxylate dehydrogenase: Q91_2245.
* 4-Fluorobenzoate => 4-Fluorocyclohexadiene-cis,cis-1,2-diol-1-carboxylate. 4-Fluorobenzoate + NADH + H+ + Oxygen <=> 4-Fluorocyclohexadiene-cis,cis-1,2-diol-1-carboxylate + NAD+ (R08110, EC 1.14.12.10). Catalysed by benzoate/toluate 1,2-dioxygenase subunit alpha: benA, Q91_0968; benzoate/toluate 1,2-dioxygenase subunit beta: cbeB, Q91_0969, Q91_2192.
* 4-Fluorocyclohexadiene-cis,cis-1,2-diol-1-carboxylate => 4-Fluorocatechol. 4-Fluorocyclohexadiene-cis,cis-1,2-diol-1-carboxylate + NAD+ <=> 4-Fluorocatechol + NADH + CO2 + H+ (R08113, EC 1.3.1.25). Catalysed by dihydroxycyclohexadiene carboxylate dehydrogenase: Q91_2245.
* 2,4-Dinitrotoluene => 4-Methyl-5-nitrocatechol. 2,4-Dinitrotoluene + NADH + Oxygen + H+ <=> 4-Methyl-5-nitrocatechol + NAD+ + Nitrite (R09233, EC 1.14.12.24). Catalysed by naphthalene 1,2-dioxygenase subunit alpha: Q91_2226.

This pathway is Degradation of aromatic compounds - Cycloclasticus sp. P1.
KEGG pathway cyq01220
Class: Pathway map

Microorganisms are known to be capable of degrading diverse chemical substances including man-made chemicals in the environment that are mostly aromatic compounds. This diagram illustrates combination patterns of reaction modules for biodegradation of aromatic compounds, consisting of three main types of ring dihydroxylation modules, followed by meta- or ortho-cleavage modules, together with an optional preprocessing module for converting methyl group to carboxyl group on the aromatic ring.

## Modules complete in this genome
* Catechol meta-cleavage, catechol => acetyl-CoA / 4-methylcatechol => propanoyl-CoA (M00569)
